Pentose and glucuronate interconversions in Bacteroides sp 20 3
Subsystem of AGORA2 Bacteroides sp 20 3, a genome-scale metabolic model of Bacteroides sp 20 3, version 2.01. It holds 12 reactions and 20 genes.

1. arabinose-5-phosphate isomerase (A5PISO), EC 5.3.1.13
   D-ribulose 5-phosphate(2-) <=> D-Arabinose 5-phosphate  (cytosol)
   Genes: 469591.4.peg.4160

2. L-arabinose isomerase (ARAI), EC 5.3.1.4
   L-arabinose <=> L-Ribulose  (cytosol)
   Genes: 469591.4.peg.3279

3. glucuronate isomerase (D-glucuronate) (GUI1), EC 5.3.1.12
   D-glucuronate <=> D-Fructuronate  (cytosol)
   Genes: 469591.4.peg.4794

4. Mannonate oxidoreductase (MANAO), EC 1.1.1.57
   D-Mannonate + Nicotinamide adenine dinucleotide <=> D-Fructuronate + proton + Nicotinamide adenine dinucleotide - reduced  (cytosol)
   Genes: 469591.4.peg.3737

5. glucuronate isomerase (D-galacturonate) (GUI2), EC 5.3.1.12
   D-Galacturonate <=> D-Tagaturonate  (cytosol)
   Genes: 469591.4.peg.4794

6. D-mannonate hydrolyase (MNNH), EC 4.2.1.8
   D-Mannonate => 2-Dehydro-3-deoxy-D-gluconate + Water  (cytosol)
   Genes: 469591.4.peg.3738

7. 2-dehydro-3-deoxygluconokinase (DDGLK), EC 2.7.1.178, 2.7.1.45
   2-Dehydro-3-deoxy-D-gluconate + ATP => 2-Dehydro-3-deoxy-D-gluconate 6-phosphate + ADP + proton  (cytosol)
   Genes: 469591.4.peg.4792

8. L-ribulose-5-phosphate 3-epimerase (RB5PE), EC 5.1.3.22, 5.-.-.-
   L-Ribulose 5-phosphate <=> L-Xylulose 5-phosphate  (cytosol)
   Genes: 469591.4.1596_38.peg

9. L-ribulose-phosphate 4-epimerase (RBP4E), EC 5.1.3.4
   L-Ribulose 5-phosphate <=> D-xylulose 5-phosphate(2-)  (cytosol)
   Genes: 469591.4.peg.3280

10. Rhamnulokinase (RMK2), EC 2.7.1.5
   ATP + L-xylulose <=> ADP + proton + L-Xylulose 1-phosphate  (cytosol)
   Genes: 469591.4.peg.2433

11. UDPglucoseNAD+ oxidoreductase (UDPGDr), EC 1.1.1.22
   Water + 2 Nicotinamide adenine dinucleotide + UDPglucose <=> 3 proton + 2 Nicotinamide adenine dinucleotide - reduced + UDP-D-glucuronate  (cytosol)
   Genes: 469591.4.peg.1403 or (469591.4.peg.2096 and 469591.4.peg.349) or 469591.4.peg.2235 or 469591.4.peg.2293 or 469591.4.peg.2448 or 469591.4.peg.2933 or 469591.4.peg.3051 or 469591.4.peg.3678 or 469591.4.peg.686

12. xylose isomerase (XYLI1), EC 5.3.1.5
   aldehydo-D-xylose <=> D-xylulose  (cytosol)
   Genes: 469591.4.peg.3013